fatty acid beta-oxidation II (peroxisome) in Neisseria gonorrhoeae NCCP11945
Subsystem of 521006.8 (emmamglass/Bacterial_Pathogens_GENRE_Database), a genome-scale metabolic model of Neisseria gonorrhoeae NCCP11945. It holds 3 reactions and 2 genes.
The model file names no subsystems; reactions are grouped by the subsystem or pathway that their identifiers have in BiGG, VMH, KEGG or MetaCyc, so a group may be only a fragment of its pathway.
Identifiers like fnu:FN1424 are KEGG genes, often of other species, which seem to stand in for this genome's matching genes.

1. Acyl-Coa Oxidase, EC 1.3.3.6
   Hexanoyl-CoA + O2 → (2E)-Hexenoyl-CoA + H2O2  (cytosol)
   Genes: fnu:FN1424 or sphz:E3D81_05400

2. Acyl-Coa Oxidase, EC 1.3.3.6
   Myristoyl-CoA + O2 → (2E)-Tetradecenoyl-CoA + H2O2  (cytosol)
   Genes: sphz:E3D81_05400

3. Acyl-Coa Oxidase, EC 1.3.3.6
   Palmitoyl-CoA + O2 → (2E)-Hexadecenoyl-CoA + H2O2  (cytosol)
   Genes: sphz:E3D81_05400